One subsystem of AGORA2 Escherichia coli O104 H4 str H112180283, a genome-scale metabolic model of Escherichia coli O104 H4 str H112180283, version 2.01: 16 reactions and 15 genes.

- D-ribulose 5-phosphate(2-) <=> D-Arabinose 5-phosphate in the cytosol. arabinose-5-phosphate isomerase (EC 5.3.1.13), encoded by Escherichia_coli_O104_H4_str_H112180283__.RAST.CDS.1358.
- D-Altronate => 2-Dehydro-3-deoxy-D-gluconate + Water in the cytosol. altronate hydrolase (EC 4.2.1.7), encoded by Escherichia_coli_O104_H4_str_H112180283__.RAST.CDS.1416.
- 2-Dehydro-3-deoxy-D-gluconate + ATP => 2-Dehydro-3-deoxy-D-gluconate 6-phosphate + ADP + proton in the cytosol. 2-dehydro-3-deoxygluconokinase (EC 2.7.1.178, 2.7.1.45), encoded by Escherichia_coli_O104_H4_str_H112180283__.RAST.CDS.937.
- L-arabinose <=> L-Ribulose in the cytosol. L-arabinose isomerase (EC 5.3.1.4), encoded by Escherichia_coli_O104_H4_str_H112180283__.RAST.CDS.5529.
- D-glucuronate <=> D-Fructuronate in the cytosol. glucuronate isomerase (D-glucuronate) (EC 5.3.1.12), encoded by Escherichia_coli_O104_H4_str_H112180283__.RAST.CDS.1417.
- D-Mannonate + Nicotinamide adenine dinucleotide <=> D-Fructuronate + proton + Nicotinamide adenine dinucleotide - reduced in the cytosol. Mannonate oxidoreductase (EC 1.1.1.57), encoded by Escherichia_coli_O104_H4_str_H112180283__.RAST.CDS.3536 or Escherichia_coli_O104_H4_str_H112180283__.RAST.CDS.5732.
- D-Galacturonate <=> D-Tagaturonate in the cytosol. glucuronate isomerase (D-galacturonate) (EC 5.3.1.12), encoded by Escherichia_coli_O104_H4_str_H112180283__.RAST.CDS.1417.
- D-Altronate + Nicotinamide adenine dinucleotide <=> proton + Nicotinamide adenine dinucleotide - reduced + D-Tagaturonate in the cytosol. tagaturonate reductase (EC 1.1.1.58), encoded by Escherichia_coli_O104_H4_str_H112180283__.RAST.CDS.3569.
- 3-keto-L-gulonate-6-phosphate + proton => Carbon dioxide + L-Xylulose 5-phosphate in the cytosol. 3-keto-L-gulonate 6-phosphate decarboxylase (EC 4.1.1.85), encoded by Escherichia_coli_O104_H4_str_H112180283__.RAST.CDS.5860.
- L-Ribulose 5-phosphate <=> L-Xylulose 5-phosphate in the cytosol. L-ribulose-5-phosphate 3-epimerase (EC 5.1.3.22, 5.-.-.-), encoded by 1038927.7.560_38.peg.
- D-Mannonate => 2-Dehydro-3-deoxy-D-gluconate + Water in the cytosol. D-mannonate hydrolyase (EC 4.2.1.8), encoded by Escherichia_coli_O104_H4_str_H112180283__.RAST.CDS.5731.
- L-Ribulose 5-phosphate <=> D-xylulose 5-phosphate(2-) in the cytosol. L-ribulose-phosphate 4-epimerase (EC 5.1.3.4), encoded by Escherichia_coli_O104_H4_str_H112180283__.RAST.CDS.5528.
- ATP + L-xylulose <=> ADP + proton + L-Xylulose 1-phosphate in the cytosol. Rhamnulokinase (EC 2.7.1.5), encoded by Escherichia_coli_O104_H4_str_H112180283__.RAST.CDS.452.
- aldehydo-D-xylose <=> D-xylulose in the cytosol. xylose isomerase (EC 5.3.1.5), encoded by Escherichia_coli_O104_H4_str_H112180283__.RAST.CDS.903.
- 3-dehydro-L-gulonate + Nicotinamide adenine dinucleotide phosphate <=> (4R,5S)-4,5,6-trihydroxy-2,3-dioxohexanoate + proton + Nicotinamide adenine dinucleotide phosphate - reduced in the cytosol. 3-Dehydro-L-gulonate:NAD+ 2-oxidoreductase (EC 1.1.1.130), encoded by Escherichia_coli_O104_H4_str_H112180283__.RAST.CDS.915.
- (4R,5S)-4,5,6-trihydroxy-2,3-dioxohexanoate + proton + Nicotinamide adenine dinucleotide - reduced => 3-dehydro-L-gulonate + Nicotinamide adenine dinucleotide in the cytosol. 2,3 dioxo-L-gulonate reductase (EC 1.1.1.-), encoded by Escherichia_coli_O104_H4_str_H112180283__.RAST.CDS.915.

Genes: Escherichia_coli_O104_H4_str_H112180283__.RAST.CDS.915, Escherichia_coli_O104_H4_str_H112180283__.RAST.CDS.1358, Escherichia_coli_O104_H4_str_H112180283__.RAST.CDS.1416, Escherichia_coli_O104_H4_str_H112180283__.RAST.CDS.5529, Escherichia_coli_O104_H4_str_H112180283__.RAST.CDS.937, Escherichia_coli_O104_H4_str_H112180283__.RAST.CDS.1417, Escherichia_coli_O104_H4_str_H112180283__.RAST.CDS.5860, Escherichia_coli_O104_H4_str_H112180283__.RAST.CDS.3536, Escherichia_coli_O104_H4_str_H112180283__.RAST.CDS.5732, Escherichia_coli_O104_H4_str_H112180283__.RAST.CDS.5731, 1038927.7.560_38.peg, Escherichia_coli_O104_H4_str_H112180283__.RAST.CDS.5528, Escherichia_coli_O104_H4_str_H112180283__.RAST.CDS.452, Escherichia_coli_O104_H4_str_H112180283__.RAST.CDS.3569, Escherichia_coli_O104_H4_str_H112180283__.RAST.CDS.903

Subsystem: Pentose and glucuronate interconversions